Phycisphaera-mikurensis (paromita98/RECONSTRUCTION-OF-GENOME-SCALE-METABOLIC-MODEL): glucosinolate biosynthesis from tyrosine
Organism: Phycisphaera mikurensis
7 reactions and 1 gene.

1. L-Cysteine hydrogen-sulfide-lyase (deaminating; pyruvate-forming) (rxn00566_c0), EC 4.4.1.1, 4.2.1.15
   H2O + L-Cysteine => Pyruvate + H+ + NH3 + H2S  (cytosol)
   Genes: NC_017080_1_2502710_2501427
   KEGG R00782; MetaNetX MNXR96994

2. L-Cystine L-Cysteine-lyase (deaminating) (rxn01735_c0), EC 4.4.1.1, 4.2.1.15
   H2O + L-Cystine <=> Pyruvate + NH3 + Thiocysteine  (cytosol)
   Genes: NC_017080_1_2502710_2501427
   KEGG R02408; MetaNetX MNXR96943

3. Cystathionine L-homocysteine-lyase (deaminating) (rxn00950_c0), EC 4.4.1.13, 4.4.1.6, 4.4.1.8
   H2O + Cystathionine => Pyruvate + NH3 + Homocysteine  (cytosol)

4. Selenocystathionine L-homocysteine-lyase (deaminating) (rxn03379_c0), EC 4.4.1.13, 4.4.1.6, 4.4.1.8
   H2O + Selenocystathionine => Pyruvate + NH3 + Selenohomocysteine  (cytosol)
   KEGG R04941; MetaNetX MNXR104316

5. S-Alkyl-L-cysteine alkylthiol-lyase (deaminating) (rxn06282_c0), EC 4.4.1.13, 4.4.1.6, 4.4.1.8
   H+ + H2O + S-Alkyl-L-cysteine => Pyruvate + NH3 + Alkyl thiol  (cytosol)
   KEGG R02953; MetaNetX MNXR107849

6. RS-CH2-CH(NH3+)COO- thiol-lyase (deaminating) (rxn06404_c0), EC 4.4.1.13, 4.4.1.6, 4.4.1.8
   H+ + H2O + S-Aryl-L-cysteine => Pyruvate + NH3 + RSH  (cytosol)
   KEGG R03528; MetaNetX MNXR108231

7. L-cystathionine L-homocysteine-lyase (deaminating; pyruvate-forming) (rxn15166_c0), EC 4.4.1.13, 4.4.1.6, 4.4.1.8
   H2O + (2R)-2-azaniumyl-4-{[(2R)-2-azaniumyl-2-carboxylatoethyl]sulfanyl}butanoate => Pyruvate + NH3 + Homocysteine  (cytosol)